AGORA2 Cronobacter sakazakii ES713: Lysine metabolism
Organism: Cronobacter sakazakii ES713
15 reactions and 22 genes.

- N2-Acetyl-L-aminoadipyl-delta-phosphate + Nicotinamide adenine dinucleotide phosphate - reduced => N2-Acetyl-L-aminoadipate semialdehyde + Nicotinamide adenine dinucleotide phosphate + hydrogenphosphate in the cytosol. Lysine biosynthesis AAA pathway 2/AcetylCoA to Lysine, encoded by asd [WP_012126368.1] or WP_004388554.1 or GS3_RS05790.
- Water + Lysopine + Nicotinamide adenine dinucleotide phosphate <=> proton + L-lysine + Nicotinamide adenine dinucleotide phosphate - reduced + Pyruvate in the cytosol. N2-(D-1-carboxylethyl)-L-lysine:NADP+ oxidoreductase (L-lysine-forming), encoded by proC [WP_004386847.1] or GS3_RS13895.
- L-lysine <=> (3S)-3,6-Diaminohexanoate in the cytosol. Lysine 2,3-aminomutase (EC 5.4.3.2), encoded by GS3_RS07755.
- proton + L-lysine => 1,5-Diaminopentane + Carbon dioxide in the cytosol. lysine decarboxylase (EC 4.1.1.18), encoded by speA [WP_004385640.1] or GS3_RS10270.
- L-lysine <=> D-lysine in the cytosol. Lysine racemase, encoded by GS3_RS02235.
- L-Aspartate 4-semialdehyde + Pyruvate <=> 4-hydroxy-tetrahydrodipicolinate + Water + proton in the cytosol. 4-hydroxy-tetrahydrodipicolinate synthase, encoded by 1045857.3.315.peg or 1045857.3.63.peg.
- 4-hydroxy-tetrahydrodipicolinate + proton + Nicotinamide adenine dinucleotide - reduced <=> Water + Nicotinamide adenine dinucleotide + 2,3,4,5-Tetrahydrodipicolinate in the cytosol. 4-hydroxy-tetrahydrodipicolinate reductase, encoded by 1045857.3.2184.peg.
- Water + Succinyl-CoA + 2,3,4,5-Tetrahydrodipicolinate => Coenzyme A + N-Succinyl-2-L-amino-6-oxoheptanedioate in the cytosol. tetrahydrodipicolinate succinylase (EC 2.3.1.117), encoded by 1045857.3.2052.peg.
- 2-Oxoglutarate + N-Succinyl-LL-2,6-diaminoheptanedioate <=> L-glutamate + N-Succinyl-2-L-amino-6-oxoheptanedioate in the cytosol. succinyldiaminopimelate transaminase (EC 2.6.1.17), encoded by 1045857.3.1063_8.peg.
- Water + N6-Acetyl-LL-2,6-diaminoheptanedioate <=> LL-2,6-Diaminoheptanedioate + Acetate in the cytosol. N-acetyl-L,L-diaminopimelate deacetylase (EC 3.5.1.47), encoded by 1045857.3.925_17.peg.
- LL-2,6-Diaminoheptanedioate <=> meso-2,6-Diaminoheptanedioate in the cytosol. diaminopimelate epimerase (EC 5.1.1.7), encoded by WP_004388421.1 or GS3_RS04740.
- meso-2,6-Diaminoheptanedioate + proton => Carbon dioxide + L-lysine in the cytosol. diaminopimelate decarboxylase (EC 4.1.1.20), encoded by 1045857.3.2723_21.peg or 1045857.3.562_21.peg or 1045857.3.938_22.peg.
- S-Adenosyl-L-methionine + Peptidyl-L-lysine => Protein N6-Methyl-L-Lysine + S-Adenosyl-L-homocysteine in the cytosol. HMR 6975 (EC 2.1.1.43), encoded by GS3_RS02655.
- Protein N6-Methyl-L-Lysine + S-Adenosyl-L-methionine => Protein N6,N6-dimethyl-L-lysine + S-Adenosyl-L-homocysteine in the cytosol. S-Adenosyl-L-Methionine:Cytochrome-C-L-Lysine N6-Methyltransferase (EC 2.1.1.43), encoded by GS3_RS02655.
- Water + N-Succinyl-LL-2,6-diaminoheptanedioate => LL-2,6-Diaminoheptanedioate + Succinate in the cytosol. succinyl-diaminopimelate desuccinylase (EC 3.5.1.18), encoded by 1045857.3.322.peg.